Pathway: Metabolic pathways - Aequorivita ciconiae (part 4 of 5)
KEGG pathway aev01100
Organism: Aequorivita ciconiae (Prokaryotes > Bacteria > Bacteroidota > Aequorivita)
The steps and any description are KEGG's general ones. This genome's genes are matched to them by orthology.

[Further reactions]
- N-Succinyl-L-glutamate <=> L-Glutamate. N-Succinyl-L-glutamate + H2O <=> L-Glutamate + Succinate (R00411, EC 3.5.1.96). Catalysed by succinylglutamate desuccinylase: EI546_04675.
- L-Serine <=> Pyruvate. L-Serine <=> Pyruvate + Ammonia (R00220, EC 4.3.1.17). Catalysed by L-serine dehydratase: EI546_06075.
- 3-Aminopropanal <=> beta-Alanine. 3-Aminopropanal + NAD+ + H2O <=> beta-Alanine + NADH + H+ (R00904, EC 1.2.1.3). Catalysed by aldehyde dehydrogenase (NAD+): EI546_13930.
- L-Histidine <=> Hercynine. L-Histidine + 3 S-Adenosyl-L-methionine + H+ <=> Hercynine + 3 S-Adenosyl-L-homocysteine (R01169, EC 2.1.1.44). Catalysed by L-histidine Nalpha-methyltransferase: EI546_15300.
- UDP-2-acetamido-2-deoxy-alpha-D-ribo-hex-3-uluronate <=> UDP-2-acetamido-3-amino-2,3-dideoxy-alpha-D-glucuronate. UDP-2-acetamido-2-deoxy-alpha-D-ribo-hex-3-uluronate + L-Glutamate <=> UDP-2-acetamido-3-amino-2,3-dideoxy-alpha-D-glucuronate + 2-Oxoglutarate (R10141, EC 2.6.1.98). Catalysed by UDP-2-acetamido-2-deoxy-ribo-hexuluronate aminotransferase: EI546_15220.
- 5-Hydroxy-L-tryptophan <=> Serotonin. 5-Hydroxy-L-tryptophan <=> Serotonin + CO2 (R02701, EC 4.1.1.28). Catalysed by aromatic-L-amino-acid/L-tryptophan decarboxylase: EI546_08650.
- 3,4-Dihydroxy-L-phenylalanine <=> Dopamine. 3,4-Dihydroxy-L-phenylalanine <=> Dopamine + CO2 (R02080, EC 4.1.1.28). Catalysed by aromatic-L-amino-acid/L-tryptophan decarboxylase: EI546_08650.
- (S)-Malate <=> Pyruvate + CO2. (S)-Malate + NADP+ <=> Pyruvate + CO2 + NADPH + H+ (R00216, EC 1.1.1.40). Catalysed by malate dehydrogenase (oxaloacetate-decarboxylating)(NADP+): EI546_09695.
- 1-Acyl-sn-glycerol 3-phosphate <=> Phosphatidate. Phosphatidate + CoA <=> 1-Acyl-sn-glycerol 3-phosphate + Acyl-CoA (R02241, EC 2.3.1.51). Catalysed by 1-acyl-sn-glycerol-3-phosphate acyltransferase: EI546_10235, EI546_12175.
- 2,5-Dioxopentanoate <=> 2-Oxoglutarate. 2,5-Dioxopentanoate + NADP+ + H2O <=> 2-Oxoglutarate + NADPH + H+ (R00264, EC 1.2.1.3). Catalysed by aldehyde dehydrogenase (NAD+): EI546_13930.
- L-Ornithine <=> L-Glutamate 5-semialdehyde. L-Ornithine + 2-Oxoglutarate <=> L-Glutamate 5-semialdehyde + L-Glutamate (R00667, EC 2.6.1.13). Catalysed by ornithine--oxo-acid transaminase: rocD (EI546_06150).
- 4-Amino-5-hydroxymethyl-2-methylpyrimidine diphosphate + 4-Methyl-5-(2-phosphooxyethyl)thiazole <=> Thiamin monophosphate. 4-Amino-5-hydroxymethyl-2-methylpyrimidine diphosphate + 4-Methyl-5-(2-phosphooxyethyl)thiazole <=> Diphosphate + Thiamin monophosphate (R03223, EC 2.5.1.3). Catalysed by thiamine-phosphate pyrophosphorylase: thiE.
- alpha-Carotene <=> Zeinoxanthin. alpha-Carotene + 2 Reduced ferredoxin + H+ + Oxygen <=> Zeinoxanthin + 2 Oxidized ferredoxin + H2O (R07530, EC 1.14.15.24). Catalysed by beta-carotene 3-hydroxylase: EI546_03765.
- Canthaxanthin <=> Phoenicoxanthin. Canthaxanthin + 2 Reduced ferredoxin + H+ + Oxygen <=> Phoenicoxanthin + 2 Oxidized ferredoxin + H2O (R07568, EC 1.14.15.24). Catalysed by beta-carotene 3-hydroxylase: EI546_03765.
- Phoenicoxanthin <=> Astaxanthin. Phoenicoxanthin + 2 Reduced ferredoxin + H+ + Oxygen <=> Astaxanthin + 2 Oxidized ferredoxin + H2O (R07572, EC 1.14.15.24). Catalysed by beta-carotene 3-hydroxylase: EI546_03765.
- 1,6-Anhydro-N-acetyl-beta-muramate <=> N-Acetylmuramic acid 6-phosphate. ATP + 1,6-Anhydro-N-acetyl-beta-muramate + H2O <=> ADP + N-Acetylmuramic acid 6-phosphate (R12755, EC 2.7.1.170). Catalysed by anhydro-N-acetylmuramic acid kinase: EI546_08515.
- dTDP-4-oxo-6-deoxy-D-glucose <=> dTDP-4-amino-4,6-dideoxy-D-galactose. dTDP-4-amino-4,6-dideoxy-D-galactose + 2-Oxoglutarate <=> dTDP-4-oxo-6-deoxy-D-glucose + L-Glutamate (R04438, EC 2.6.1.59). Catalysed by dTDP-4-amino-4,6-dideoxygalactose transaminase: EI546_10560.
- Chorismate <=> Prephenate (R01715, EC 5.4.99.5). Catalysed by chorismate mutase: EI546_14435.
- Phenylpyruvate <=> L-Phenylalanine. L-Phenylalanine + 2-Oxoglutarate <=> Phenylpyruvate + L-Glutamate (R00694, EC 2.6.1.1). Catalysed by aspartate aminotransferase: EI546_00425, EI546_14535.
- Succinate semialdehyde <=> Succinate. Succinate semialdehyde + NAD+ + H2O <=> Succinate + NADH + H+ (R00713, EC 1.2.1.16). Catalysed by succinate-semialdehyde dehydrogenase / glutarate-semialdehyde dehydrogenase: EI546_04500.
- Succinate semialdehyde <=> Succinate. Succinate semialdehyde + NADP+ + H2O <=> Succinate + NADPH + H+ (R00714, EC 1.2.1.16, 1.2.1.79). Catalysed by succinate-semialdehyde dehydrogenase / glutarate-semialdehyde dehydrogenase: EI546_04500.
- alpha-D-Glucose 6-phosphate <=> D-Glucose 1-phosphate. D-Glucose 1-phosphate <=> alpha-D-Glucose 6-phosphate (R00959, EC 5.4.2.2). Catalysed by phosphoglucomutase: EI546_15560.
- gamma-L-Glutamyl-L-cysteine <=> Glutathione. ATP + gamma-L-Glutamyl-L-cysteine + Glycine <=> ADP + Orthophosphate + Glutathione (R00497, EC 6.3.2.3). Catalysed by glutathione synthase: EI546_04670.
- D-Glucose 1-phosphate <=> D-Glucose 6-phosphate (R08639, EC 5.4.2.2). Catalysed by phosphoglucomutase: EI546_15560.
- Hexadecanoic acid <=> Palmitoyl-CoA. ATP + Hexadecanoic acid + CoA <=> AMP + Palmitoyl-CoA + Diphosphate (R01280, EC 6.2.1.3). Catalysed by long-chain-fatty-acid---CoA ligase: EI546_07210.
- D-Ribose 5-phosphate <=> 5-Phospho-alpha-D-ribose 1-diphosphate. ATP + D-Ribose 5-phosphate <=> AMP + 5-Phospho-alpha-D-ribose 1-diphosphate (R01049, EC 2.7.6.1). Catalysed by ribose-phosphate pyrophosphokinase: EI546_11670.
- 2-Oxoadipate <=> Glutaryl-CoA. 2-Oxoadipate + CoA + NAD+ <=> Glutaryl-CoA + CO2 + NADH + H+ (R01933, EC 1.2.1.-). Catalysed by dihydrolipoyl dehydrogenase: lpdA; 2-oxoglutarate dehydrogenase E2 component (dihydrolipoamide succinyltransferase): EI546_05255, odhB, EI546_14220.
- Malonyl-[acyl-carrier protein] + Hexadecanoyl-[acp] <=> 3-Oxostearoyl-[acp]. Hexadecanoyl-[acp] + Malonyl-[acyl-carrier protein] <=> 3-Oxostearoyl-[acp] + Acyl-carrier protein + CO2 (R07762, EC 2.3.1.179). Catalysed by 3-oxoacyl-[acyl-carrier-protein] synthase II: fabF.
- 3-Oxostearoyl-[acp] <=> (3R)-3-Hydroxyoctadecanoyl-[acyl-carrier protein]. 3-Oxostearoyl-[acp] + NADPH + H+ <=> (3R)-3-Hydroxyoctadecanoyl-[acyl-carrier protein] + NADP+ (R07763, EC 1.1.1.100). Catalysed by 3-oxoacyl-[acyl-carrier protein] reductase: fabG, EI546_04650.
- (2E)-Octadecenoyl-[acp] <=> Octadecanoyl-[acyl-carrier protein]. (2E)-Octadecenoyl-[acp] + NADH + H+ <=> Octadecanoyl-[acyl-carrier protein] + NAD+ (R07765, EC 1.3.1.9). Catalysed by enoyl-[acyl-carrier protein] reductase I: EI546_02405; enoyl-[acyl-carrier protein] reductase II: EI546_00180.
- Octanoic acid <=> [Lipoyl-carrier protein E2]-N6-octanoyl-L-lysine. ATP + Octanoic acid + Lipoyl-carrier protein E2 <=> [Lipoyl-carrier protein E2]-N6-octanoyl-L-lysine + AMP + Diphosphate (R12429, EC 6.3.1.20). Catalysed by lipoate---protein ligase: EI546_15380.
- Links beta-Carotene and Zeaxanthin. beta-Carotene + 4 Reduced ferredoxin + 2 H+ + 2 Oxygen <=> Zeaxanthin + 4 Oxidized ferredoxin + 2 H2O (R09747, EC 1.14.15.24). Catalysed by beta-carotene 3-hydroxylase: EI546_03765.
- CoA <=> Acyl-carrier protein. CoA + Apo-[acyl-carrier protein] <=> Adenosine 3',5'-bisphosphate + Acyl-carrier protein (R01625, EC 2.7.8.-). Catalysed by 4'-phosphopantetheinyl transferase: EI546_09160.
- Acyl-carrier protein <=> Pantetheine 4'-phosphate. Acyl-carrier protein + H2O <=> Pantetheine 4'-phosphate + Apo-[acyl-carrier protein] (R01623, EC 3.1.4.14). Catalysed by acyl carrier protein phosphodiesterase: EI546_06665.
- Hexadecanoyl-[acp] <=> Hexadecenoyl-[acyl-carrier protein]. Hexadecanoyl-[acp] + 2 Reduced ferredoxin + Oxygen + 2 H+ <=> Hexadecenoyl-[acyl-carrier protein] + 2 Oxidized ferredoxin + 2 H2O (R08161, EC 1.14.19.2). Catalysed by acyl-[acyl-carrier protein] desaturase: EI546_11545.
- Acetoacetyl-CoA <=> Acetoacetate. Succinyl-CoA + Acetoacetate <=> Succinate + Acetoacetyl-CoA (R00410, EC 2.8.3.5). Catalysed by 3-oxoacid CoA-transferase subunit A: EI546_10700; 3-oxoacid CoA-transferase subunit B: EI546_10705.
- Acetoacetyl-CoA <=> (S)-3-Hydroxybutanoyl-CoA. (S)-3-Hydroxybutanoyl-CoA + NADP+ <=> Acetoacetyl-CoA + NADPH + H+ (R01976, EC 1.1.1.157). Catalysed by 3-hydroxybutyryl-CoA dehydrogenase: EI546_01055, EI546_08225.
- Propanoyl-CoA <=> Propanoyl phosphate. Propanoyl-CoA + Orthophosphate <=> Propanoyl phosphate + CoA (R00921, EC 2.3.1.8). Catalysed by phosphate acetyltransferase: EI546_01285.
- Propanoyl-CoA <=> 2-Methylacetoacetyl-CoA. Propanoyl-CoA + Acetyl-CoA <=> CoA + 2-Methylacetoacetyl-CoA (R00927, EC 2.3.1.16). Catalysed by acetyl-CoA acyltransferase: EI546_07235.
- L-Glutamate <=> L-Glutamine. L-Glutamine + H2O <=> L-Glutamate + Ammonia (R00256, EC 3.5.1.2, 6.3.5.5). Catalysed by glutaminase: EI546_04510; carbamoyl-phosphate synthase large subunit: EI546_15635; carbamoyl-phosphate synthase small subunit: EI546_07335.
- 2-Oxoglutaramate <=> 2-Oxoglutarate. 2-Oxoglutaramate + H2O <=> 2-Oxoglutarate + Ammonia (R00269, EC 3.5.1.3). Catalysed by omega-amidase: EI546_10660.
- L-Glutamate <=> (S)-1-Pyrroline-5-carboxylate. (S)-1-Pyrroline-5-carboxylate + NAD+ + 2 H2O <=> L-Glutamate + NADH + H+ (R00707, EC 1.2.1.88). Catalysed by 1-pyrroline-5-carboxylate dehydrogenase: pruA.
- 2-Oxoglutarate <=> L-Glutamate. L-Glutamate + NAD+ + H2O <=> 2-Oxoglutarate + Ammonia + NADH + H+ (R00243, EC 1.4.1.3). Catalysed by glutamate dehydrogenase (NAD(P)+): EI546_09875.
- (4R)-4-Hydroxy-2-oxoglutarate <=> L-erythro-4-Hydroxyglutamate. L-erythro-4-Hydroxyglutamate + 2-Oxoglutarate <=> (4R)-4-Hydroxy-2-oxoglutarate + L-Glutamate (R05052, EC 2.6.1.1). Catalysed by aspartate aminotransferase: EI546_00425, EI546_14535.
- L-erythro-4-Hydroxyglutamate <=> L-1-Pyrroline-3-hydroxy-5-carboxylate. L-1-Pyrroline-3-hydroxy-5-carboxylate + NAD+ + 2 H2O <=> L-erythro-4-Hydroxyglutamate + NADH + H+ (R04444, EC 1.2.1.88). Catalysed by 1-pyrroline-5-carboxylate dehydrogenase: pruA.
- L-erythro-4-Hydroxyglutamate <=> L-1-Pyrroline-3-hydroxy-5-carboxylate. L-1-Pyrroline-3-hydroxy-5-carboxylate + NADP+ + 2 H2O <=> L-erythro-4-Hydroxyglutamate + NADPH + H+ (R04445, EC 1.2.1.88). Catalysed by 1-pyrroline-5-carboxylate dehydrogenase: pruA.
- L-erythro-4-Hydroxyglutamate <=> L-4-Hydroxyglutamate semialdehyde. L-erythro-4-Hydroxyglutamate + NADH + H+ <=> L-4-Hydroxyglutamate semialdehyde + NAD+ + H2O (R05051, EC 1.2.1.88). Catalysed by 1-pyrroline-5-carboxylate dehydrogenase: pruA.
- Glycine <=> L-2-Amino-3-oxobutanoic acid. Acetyl-CoA + Glycine <=> CoA + L-2-Amino-3-oxobutanoic acid (R00371, EC 2.3.1.29). Catalysed by glycine C-acetyltransferase: EI546_04385, kbl (EI546_11610).
- Glycine <=> L-Threonine. L-Threonine <=> Glycine + Acetaldehyde (R00751, EC 4.1.2.48). Catalysed by threonine aldolase: EI546_04340.
- Acetate <=> Acetyl-CoA. ATP + Acetate + CoA <=> ADP + Acetyl-CoA + Orthophosphate (R00229, EC 6.2.1.13). Catalysed by acetate---CoA ligase (ADP-forming): EI546_02790.
- Acetate <=> Acetyl adenylate. ATP + Acetate <=> Diphosphate + Acetyl adenylate (R00316, EC 6.2.1.1). Catalysed by acetyl-CoA synthetase: acs.
- Acetyl adenylate <=> Acetyl-CoA. Acetyl adenylate + CoA <=> AMP + Acetyl-CoA (R00236, EC 6.2.1.1). Catalysed by acetyl-CoA synthetase: acs.
- Acetaldehyde <=> Acetate. Acetaldehyde + NAD+ + H2O <=> Acetate + NADH + H+ (R00710, EC 1.2.1.3). Catalysed by aldehyde dehydrogenase (NAD+): EI546_13930.
- alpha-D-Ribose 1,2-cyclic phosphate 5-phosphate <=> D-Ribose 1,5-bisphosphate. alpha-D-Ribose 1,2-cyclic phosphate 5-phosphate + H2O <=> D-Ribose 1,5-bisphosphate (R10205, EC 3.1.4.55). Catalysed by phosphoribosyl 1,2-cyclic phosphate phosphodiesterase: EI546_04100.
- Pyruvate <=> Acetyl-CoA. Pyruvate + CoA + NAD+ <=> Acetyl-CoA + CO2 + NADH + H+ (R00209, EC 1.2.1.104). Catalysed by pyruvate dehydrogenase E1 component subunit alpha: pdhA (EI546_08385); pyruvate dehydrogenase E1 component subunit beta: EI546_13515; dihydrolipoyl dehydrogenase: lpdA; pyruvate dehydrogenase E2 component (dihydrolipoyllysine-residue acetyltransferase): EI546_08380.
- Pyruvate <=> L-Cysteine. L-Cysteine + H2O <=> Hydrogen sulfide + Pyruvate + Ammonia (R00782, EC 4.4.1.13). Catalysed by cysteine-S-conjugate beta-lyase: EI546_02295, EI546_12340.
- L-Cystine <=> Thiocysteine. L-Cystine + H2O <=> Pyruvate + Ammonia + Thiocysteine (R02408, EC 4.4.1.13). Catalysed by cysteine-S-conjugate beta-lyase: EI546_02295, EI546_12340.
- L-Cysteate <=> 3-Sulfopyruvate. L-Cysteate + 2-Oxoglutarate <=> 3-Sulfopyruvate + L-Glutamate (R02433, EC 2.6.1.1). Catalysed by aspartate aminotransferase: EI546_00425, EI546_14535.
- D-Alanine <=> D-Alanyl-D-alanine. ATP + 2 D-Alanine <=> ADP + Orthophosphate + D-Alanyl-D-alanine (R01150, EC 6.3.2.4). Catalysed by D-alanine-D-alanine ligase: EI546_07260.
- 3-Sulfinylpyruvate <=> 3-Sulfino-L-alanine. 3-Sulfino-L-alanine + 2-Oxoglutarate <=> 3-Sulfinylpyruvate + L-Glutamate (R02619, EC 2.6.1.1). Catalysed by aspartate aminotransferase: EI546_00425, EI546_14535.
- L-Cysteine + [Enzyme]-cysteine <=> [Enzyme]-S-sulfanylcysteine. [Enzyme]-cysteine + L-Cysteine <=> [Enzyme]-S-sulfanylcysteine + L-Alanine (R07460, EC 2.8.1.7). Catalysed by cysteine desulfurase: EI546_02155.
- Mercaptopyruvate <=> L-Cysteine. L-Cysteine + 2-Oxoglutarate <=> Mercaptopyruvate + Glutamate (R00896, EC 2.6.1.1). Catalysed by aspartate aminotransferase: EI546_00425, EI546_14535.
- Phosphoenolpyruvate <=> Pyruvate. Nucleoside triphosphate + Pyruvate <=> NDP + Phosphoenolpyruvate (R02320, EC 2.7.1.40). Catalysed by pyruvate kinase: pyk.
- Oxaloacetate <=> L-Aspartate. L-Aspartate + H2O + Oxygen <=> Oxaloacetate + Ammonia + Hydrogen peroxide (R00357, EC 1.4.3.16). Catalysed by L-aspartate oxidase: nadB.
- 2-Oxoglutarate <=> Succinyl-CoA. 2-Oxoglutarate + CoA + NAD+ <=> Succinyl-CoA + CO2 + NADH + H+ (R08549, EC 1.2.1.105). Catalysed by 2-oxoglutarate dehydrogenase E1 component: EI546_12580; dihydrolipoyl dehydrogenase: lpdA; 2-oxoglutarate dehydrogenase E2 component (dihydrolipoamide succinyltransferase): EI546_05255, odhB, EI546_14220.
- D-Glutamate <=> D-Glutamine. D-Glutamine + H2O <=> D-Glutamate + Ammonia (R01579, EC 3.5.1.2). Catalysed by glutaminase: EI546_04510.
- 2-Hydroxy-2,4-pentadienoate <=> 2-Hydroxy-6-oxonona-2,4-diene-1,9-dioate. 2-Hydroxy-2,4-pentadienoate + Succinate <=> 2-Hydroxy-6-oxonona-2,4-diene-1,9-dioate + H2O (R02603, EC 3.7.1.14). Catalysed by 2-hydroxy-6-oxonona-2,4-dienedioate hydrolase: EI546_07645.
- 2-Methylpropanoyl-CoA <=> 2-Methylprop-2-enoyl-CoA. 2-Methylpropanoyl-CoA + Acceptor <=> 2-Methylprop-2-enoyl-CoA + Reduced acceptor (R02661, EC 1.3.8.7). Catalysed by acyl-CoA dehydrogenase: EI546_01920.
- (S)-Methylmalonate semialdehyde <=> Methylmalonate. (S)-Methylmalonate semialdehyde + NAD+ + H2O <=> Methylmalonate + NADH + H+ (R03869, EC 1.2.1.3). Catalysed by aldehyde dehydrogenase (NAD+): EI546_13930.
- Phenylpyruvate <=> 2-Hydroxyphenylacetate. Phenylpyruvate + Oxygen <=> 2-Hydroxyphenylacetate + CO2 (R01372, EC 1.13.11.27). Catalysed by 4-hydroxyphenylpyruvate dioxygenase: hppD.
- L-Phenylalanine <=> Phenethylamine. L-Phenylalanine <=> Phenethylamine + CO2 (R00699, EC 4.1.1.28). Catalysed by aromatic-L-amino-acid/L-tryptophan decarboxylase: EI546_08650.
- L-Phenylalanine <=> L-Tyrosine. Tetrahydrobiopterin + L-Phenylalanine + Oxygen <=> Dihydrobiopterin + L-Tyrosine + H2O (R01795, EC 1.14.16.1). Catalysed by phenylalanine-4-hydroxylase: EI546_08145.
- Mandelonitrile <=> Prunasin. Prunasin + H2O <=> Mandelonitrile + D-Glucose (R02558, EC 3.2.1.21). Catalysed by beta-glucosidase: EI546_03570.
- Prunasin <=> Amygdalin. Prunasin + D-Glucose <=> Amygdalin + H2O (R02985, EC 3.2.1.21). Catalysed by beta-glucosidase: EI546_03570.
- Quercetin <=> Isoquercitrin. Isoquercitrin + H2O <=> Quercetin + beta-D-Glucose (R13065, EC 3.2.1.21). Catalysed by beta-glucosidase: EI546_03570.
- Itaconate <=> Itaconyl-CoA. ATP + Itaconate + CoA <=> ADP + Orthophosphate + Itaconyl-CoA (R02404, EC 6.2.1.5). Catalysed by succinyl-CoA synthetase alpha subunit: sucD; succinyl-CoA synthetase beta subunit: EI546_00195.
- 2-Aminomuconate <=> gamma-Oxalocrotonate. 2-Aminomuconate + H2O <=> gamma-Oxalocrotonate + Ammonia (R03887, EC 3.5.99.5). Catalysed by 2-aminomuconate deaminase: EI546_00340.
- GTP <=> Guanosine 3'-diphosphate 5'-triphosphate. ATP + GTP <=> AMP + Guanosine 3'-diphosphate 5'-triphosphate (R00429, EC 2.7.6.5). Catalysed by GTP diphosphokinase / guanosine-3',5'-bis(diphosphate) 3'-diphosphatase: EI546_02630.
- Guanosine 3'-diphosphate 5'-triphosphate <=> Guanosine 3',5'-bis(diphosphate). Guanosine 3'-diphosphate 5'-triphosphate + H2O <=> Guanosine 3',5'-bis(diphosphate) + Orthophosphate (R03409, EC 3.6.1.11, 3.6.1.40). Catalysed by exopolyphosphatase / guanosine-5'-triphosphate,3'-diphosphate pyrophosphatase: EI546_04630.
- Guanosine 3',5'-bis(diphosphate) <=> GDP. Guanosine 3',5'-bis(diphosphate) + H2O <=> GDP + Diphosphate (R00336, EC 3.1.7.2). Catalysed by GTP diphosphokinase / guanosine-3',5'-bis(diphosphate) 3'-diphosphatase: EI546_02630.
- GDP <=> GTP. GTP + Pyruvate <=> GDP + Phosphoenolpyruvate (R00430, EC 2.7.1.40). Catalysed by pyruvate kinase: pyk.
- Xanthosine 5'-phosphate <=> Xanthosine. Xanthosine 5'-phosphate + H2O <=> Xanthosine + Orthophosphate (R02719, EC 3.1.3.5). Catalysed by 5'/3'-nucleotidase: surE.
- Xanthosine <=> Xanthine. Xanthosine + Orthophosphate <=> Xanthine + alpha-D-Ribose 1-phosphate (R02297, EC 2.4.2.1). Catalysed by purine-nucleoside phosphorylase: EI546_14050; purine-nucleoside phosphorylase: deoD.
- dGTP <=> dGMP. dGTP + H2O <=> dGMP + Diphosphate (R01855, EC 3.6.1.-). Catalysed by XTP/dITP diphosphohydrolase: EI546_02275.
- dGTP <=> Deoxyguanosine. dGTP + H2O <=> Deoxyguanosine + Triphosphate (R01856, EC 3.1.5.1). Catalysed by dGTPase: dgt (EI546_12515).
- Deoxyguanosine <=> dGMP. dGMP + H2O <=> Deoxyguanosine + Orthophosphate (R01968, EC 3.1.3.5). Catalysed by 5'/3'-nucleotidase: surE.
- Deoxyguanosine <=> Guanine. Deoxyguanosine + Orthophosphate <=> Guanine + 2-Deoxy-D-ribose 1-phosphate (R01969, EC 2.4.2.1). Catalysed by purine-nucleoside phosphorylase: EI546_14050; purine-nucleoside phosphorylase: deoD.
- Dihydrofolate <=> Folate. Dihydrofolate + NAD+ <=> Folate + NADH + H+ (R02235, EC 1.5.1.3). Catalysed by dihydrofolate reductase: EI546_15280.
- Folate <=> Tetrahydrofolate. Tetrahydrofolate + 2 NAD+ <=> Folate + 2 NADH + 2 H+ (R00937, EC 1.5.1.3). Catalysed by dihydrofolate reductase: EI546_15280.
- Folinic acid <=> 5,10-Methenyltetrahydrofolate. ATP + Folinic acid + H+ <=> ADP + Orthophosphate + 5,10-Methenyltetrahydrofolate (R02301, EC 6.3.3.2). Catalysed by 5-formyltetrahydrofolate cyclo-ligase: EI546_12910.
- Tetrahydrofolate <=> 10-Formyltetrahydrofolate. L-Methionyl-tRNA + 10-Formyltetrahydrofolate <=> Tetrahydrofolate + N-Formylmethionyl-tRNA (R03940, EC 2.1.2.9). Catalysed by methionyl-tRNA formyltransferase: EI546_03225.
- Tetrahydrofolate <=> 5,10-Methenyltetrahydrofolate. 5'-Phosphoribosylglycinamide + 5,10-Methenyltetrahydrofolate + H2O <=> 5'-Phosphoribosyl-N-formylglycinamide + Tetrahydrofolate (R04326, EC 2.1.2.2). Catalysed by phosphoribosylglycinamide formyltransferase 1: EI546_05875, purN.
- Folate <=> Tetrahydrofolate. Tetrahydrofolate + 2 NADP+ <=> Folate + 2 NADPH + 2 H+ (R00940, EC 1.5.1.3). Catalysed by dihydrofolate reductase: EI546_15280.
- Dihydrofolate <=> Folate. Dihydrofolate + NADP+ <=> Folate + NADPH + H+ (R02236, EC 1.5.1.3). Catalysed by dihydrofolate reductase: EI546_15280.
- Adenosine <=> Adenine. Adenosine + Orthophosphate <=> Adenine + alpha-D-Ribose 1-phosphate (R01561, EC 2.4.2.1). Catalysed by purine-nucleoside phosphorylase: EI546_14050; purine-nucleoside phosphorylase: deoD.
- AMP <=> Adenine. AMP + Diphosphate <=> Adenine + 5-Phospho-alpha-D-ribose 1-diphosphate (R00190, EC 2.4.2.7). Catalysed by adenine phosphoribosyltransferase: EI546_00570.
- dATP <=> dADP. dATP + Pyruvate <=> dADP + Phosphoenolpyruvate (R01138, EC 2.7.1.40). Catalysed by pyruvate kinase: pyk.
- dADP <=> dAMP. ATP + dAMP <=> ADP + dADP (R01547, EC 2.7.4.3). Catalysed by adenylate kinase: EI546_08060.
- dAMP <=> Deoxyadenosine. dAMP + H2O <=> Deoxyadenosine + Orthophosphate (R02088, EC 3.1.3.5). Catalysed by 5'/3'-nucleotidase: surE.
- Deoxyadenosine <=> Adenine. Deoxyadenosine + Orthophosphate <=> Adenine + 2-Deoxy-D-ribose 1-phosphate (R02557, EC 2.4.2.1). Catalysed by purine-nucleoside phosphorylase: EI546_14050; purine-nucleoside phosphorylase: deoD.
- dAMP <=> Deoxyadenosine. ATP + Deoxyadenosine <=> ADP + dAMP (R02089, EC 2.7.1.76). Catalysed by deoxyadenosine/deoxycytidine kinase: EI546_08085.
- L-Methionine <=> Methanethiol. L-Methionine + H2O <=> Methanethiol + Ammonia + 2-Oxobutanoate (R00654, EC 4.4.1.11). Catalysed by methionine-gamma-lyase: EI546_01445.
- L-Methionine <=> L-Methionine S-oxide. L-Methionine + Thioredoxin disulfide + H2O <=> L-Methionine S-oxide + Thioredoxin (R02025, EC 1.8.4.14). Catalysed by L-methionine (R)-S-oxide reductase: EI546_07845.
- Cob(I)yrinate a,c diamide <=> Adenosyl cobyrinate a,c diamide. Cob(I)yrinate a,c diamide + ATP <=> Adenosyl cobyrinate a,c diamide + Triphosphate (R05220, EC 2.5.1.17). Catalysed by cob(I)alamin adenosyltransferase: EI546_06885.
- 1-(5'-Phosphoribosyl)-5-amino-4-imidazolecarboxamide <=> 5-Amino-4-imidazolecarboxyamide. 1-(5'-Phosphoribosyl)-5-amino-4-imidazolecarboxamide + Diphosphate <=> 5-Amino-4-imidazolecarboxyamide + 5-Phospho-alpha-D-ribose 1-diphosphate (R04378, EC 2.4.2.7). Catalysed by adenine phosphoribosyltransferase: EI546_00570.
- Hypoxanthine <=> Deoxyinosine. Deoxyinosine + Orthophosphate <=> Hypoxanthine + 2-Deoxy-D-ribose 1-phosphate (R02748, EC 2.4.2.1). Catalysed by purine-nucleoside phosphorylase: EI546_14050; purine-nucleoside phosphorylase: deoD.
- Dimethylallyl diphosphate <=> tRNA containing 6-isopentenyladenosine. Dimethylallyl diphosphate + tRNA adenine <=> Diphosphate + tRNA containing 6-isopentenyladenosine (R01122, EC 2.5.1.75). Catalysed by tRNA dimethylallyltransferase: miaA (EI546_01030).
- 3-Methyl-2-oxobutanoic acid <=> L-Valine. L-Valine + H2O + NAD+ <=> 3-Methyl-2-oxobutanoic acid + Ammonia + NADH + H+ (R01434, EC 1.4.1.9). Catalysed by leucine dehydrogenase: EI546_00310.
- 3-Methyl-2-oxobutanoic acid <=> [Dihydrolipoyllysine-residue (2-methylpropanoyl)transferase] S-(2-methylpropanoyl)dihydrolipoyllysine. 3-Methyl-2-oxobutanoic acid + Enzyme N6-(lipoyl)lysine <=> [Dihydrolipoyllysine-residue (2-methylpropanoyl)transferase] S-(2-methylpropanoyl)dihydrolipoyllysine + CO2 (R01701, EC 1.2.4.4). Catalysed by 2-oxoisovalerate dehydrogenase E1 component: EI546_04010, EI546_14230.
- 2-Oxobutanoate <=> 2-(alpha-Hydroxypropyl)thiamine diphosphate. 2-Oxobutanoate + Thiamin diphosphate <=> 2-(alpha-Hydroxypropyl)thiamine diphosphate + CO2 (R10996, EC 1.2.4.4). Catalysed by 2-oxoisovalerate dehydrogenase E1 component: EI546_04010, EI546_14230.
- 2-(alpha-Hydroxypropyl)thiamine diphosphate <=> Enzyme N6-(S-propyldihydrolipoyl)lysine. 2-(alpha-Hydroxypropyl)thiamine diphosphate + Enzyme N6-(lipoyl)lysine <=> Enzyme N6-(S-propyldihydrolipoyl)lysine + Thiamin diphosphate (R10997, EC 1.2.4.4). Catalysed by 2-oxoisovalerate dehydrogenase E1 component: EI546_04010, EI546_14230.
- (S)-3-Methyl-2-oxopentanoic acid <=> L-Isoleucine. L-Isoleucine + NAD+ + H2O <=> (S)-3-Methyl-2-oxopentanoic acid + Ammonia + NADH + H+ (R02196, EC 1.4.1.9). Catalysed by leucine dehydrogenase: EI546_00310.
- (S)-3-Methyl-2-oxopentanoic acid <=> [Dihydrolipoyllysine-residue (2-methylpropanoyl)transferase] S-(2-methylbutanoyl)dihydrolipoyllysine. (S)-3-Methyl-2-oxopentanoic acid + Enzyme N6-(lipoyl)lysine <=> [Dihydrolipoyllysine-residue (2-methylpropanoyl)transferase] S-(2-methylbutanoyl)dihydrolipoyllysine + CO2 (R04225, EC 1.2.4.4). Catalysed by 2-oxoisovalerate dehydrogenase E1 component: EI546_04010, EI546_14230.
- D-Fructose 1-phosphate <=> Glycerone phosphate. D-Fructose 1-phosphate <=> Glycerone phosphate + D-Glyceraldehyde (R02568, EC 4.1.2.13). Catalysed by fructose-bisphosphate aldolase, class I: EI546_15765; fructose-bisphosphate aldolase, class II: EI546_14490.
- CTP <=> CMP. CTP + H2O <=> CMP + Diphosphate (R00515, EC 3.6.1.-). Catalysed by nucleoside triphosphate pyrophosphatase: maf (EI546_07155).
- CMP <=> Cytidine. CMP + H2O <=> Cytidine + Orthophosphate (R00511, EC 3.1.3.5). Catalysed by 5'/3'-nucleotidase: surE.
- Cytidine <=> Uridine. Cytidine + H2O <=> Uridine + Ammonia (R01878, EC 3.5.4.5). Catalysed by cytidine deaminase: cdd (EI546_08390).
- CMP <=> Cytidine. ATP + Cytidine <=> ADP + CMP (R00513, EC 2.7.1.48). Catalysed by uridine kinase: EI546_15955.
- CMP <=> Cytidine. UTP + Cytidine <=> UDP + CMP (R00516). Catalysed by uridine kinase: EI546_15955.
- CMP <=> Cytidine. GTP + Cytidine <=> GDP + CMP (R00517, EC 2.7.1.48). Catalysed by uridine kinase: EI546_15955.
- CMP <=> Cytidine. dATP + Cytidine <=> dADP + CMP (R01548). Catalysed by uridine kinase: EI546_15955.
- CMP <=> Cytidine. dGTP + Cytidine <=> dGDP + CMP (R02091). Catalysed by uridine kinase: EI546_15955.
- CMP <=> Cytidine. dCTP + Cytidine <=> dCDP + CMP (R02371). Catalysed by uridine kinase: EI546_15955.
- CMP <=> Cytidine. dUTP + Cytidine <=> dUDP + CMP (R02372). Catalysed by uridine kinase: EI546_15955.
- CDP <=> CMP. ATP + CMP <=> ADP + CDP (R00512, EC 2.7.4.25). Catalysed by CMP/dCMP kinase: EI546_02020.
- dUMP <=> dCMP. dCMP + H2O <=> dUMP + Ammonia (R01663, EC 3.5.4.12). Catalysed by dCMP deaminase: EI546_11200.
- D-Serine <=> Pyruvate. D-Serine <=> Pyruvate + Ammonia (R00221, EC 4.3.1.18). Catalysed by D-serine dehydratase: EI546_15255.
- L-Serine <=> Dehydroalanine. L-Serine <=> Dehydroalanine + H2O (R00590, EC 4.3.1.17). Catalysed by L-serine dehydratase: EI546_06075.
- L-Serine <=> L-Cysteine. L-Serine + Hydrogen sulfide <=> L-Cysteine + H2O (R00891, EC 4.2.1.22). Catalysed by cystathionine beta-synthase: EI546_04390, EI546_14975.
- L-Serine <=> 5,10-Methylenetetrahydromethanopterin. L-Serine + 5,6,7,8-Tetrahydromethanopterin <=> 5,10-Methylenetetrahydromethanopterin + Glycine + H2O (R09099, EC 2.1.2.1). Catalysed by glycine hydroxymethyltransferase: EI546_06740.
- Chitobiose <=> N-Acetyl-D-glucosamine. Chitobiose + H2O <=> 2 N-Acetyl-D-glucosamine (R00022, EC 3.2.1.52). Catalysed by beta-N-acetylhexosaminidase: EI546_02495; hexosaminidase: EI546_12090.
- Uroporphyrinogen I <=> Coproporphyrinogen I. Uroporphyrinogen I <=> Coproporphyrinogen I + 4 CO2 (R04972, EC 4.1.1.37). Catalysed by uroporphyrinogen decarboxylase: hemE.
- Protoporphyrin <=> Magnesium protoporphyrin. ATP + Protoporphyrin + Magnesium cation + H2O <=> ADP + Orthophosphate + Magnesium protoporphyrin + 2 H+ (R03877, EC 6.6.1.1). Catalysed by magnesium chelatase subunit I: EI546_00830.
- Heme <=> Heme O. Heme + H2O + trans,trans-Farnesyl diphosphate <=> Heme O + Diphosphate (R07411, EC 2.5.1.141). Catalysed by heme o synthase: cyoE (EI546_09485).
- Heme O <=> Heme A. Heme O + H2O + 2 Acceptor <=> Heme A + 2 Reduced acceptor (R07412, EC 1.17.99.9). Catalysed by heme a synthase: EI546_03080.
- alpha-D-Ribose 1-phosphate <=> D-Ribose 5-phosphate (R01057, EC 5.4.2.2). Catalysed by phosphoglucomutase: EI546_15560.
- UMP <=> UTP. UTP + H2O <=> UMP + Diphosphate (R00662, EC 3.6.1.-). Catalysed by nucleoside triphosphate pyrophosphatase: maf.
- UMP <=> Uridine. UMP + H2O <=> Uridine + Orthophosphate (R00963, EC 3.1.3.5). Catalysed by 5'/3'-nucleotidase: surE.
- UMP <=> Uracil. UMP + Diphosphate <=> Uracil + 5-Phospho-alpha-D-ribose 1-diphosphate (R00966, EC 2.4.2.9). Catalysed by uracil phosphoribosyltransferase: EI546_04930; pyrimidine operon attenuation protein / uracil phosphoribosyltransferase: pyrR (EI546_05150), EI546_06800.
- UMP <=> Uridine. UTP + Uridine <=> UDP + UMP (R00967). Catalysed by uridine kinase: EI546_15955.
- UMP <=> Uridine. GTP + Uridine <=> GDP + UMP (R00968, EC 2.7.1.48). Catalysed by uridine kinase: EI546_15955.
- UMP <=> Uridine. ITP + Uridine <=> IDP + UMP (R00970). Catalysed by uridine kinase: EI546_15955.
- UMP <=> Uridine. dGTP + Uridine <=> dGDP + UMP (R01880). Catalysed by uridine kinase: EI546_15955.
- UMP <=> Uridine. dTTP + Uridine <=> dTDP + UMP (R02097). Catalysed by uridine kinase: EI546_15955.
- UMP <=> Uridine. dCTP + Uridine <=> dCDP + UMP (R02327). Catalysed by uridine kinase: EI546_15955.
- UMP <=> Uridine. dUTP + Uridine <=> dUDP + UMP (R02332). Catalysed by uridine kinase: EI546_15955.
- Thiamin diphosphate <=> Thiamin monophosphate. Thiamin diphosphate + H2O <=> Thiamin monophosphate + Orthophosphate (R00615, EC 3.6.1.-). Catalysed by ribosome biogenesis GTPase / thiamine phosphate phosphatase: rsgA.
- Thiamin diphosphate <=> Thiamin triphosphate. Thiamin diphosphate + ADP <=> Thiamin triphosphate + AMP (R11319, EC 2.7.4.3). Catalysed by adenylate kinase: EI546_08060.
- Triacylated phosphatidyl-myo-inositol monomannoside <=> Triacylated phosphatidyl-myo-inositol dimannoside. GDP-D-mannose + Triacylated phosphatidyl-myo-inositol monomannoside <=> GDP + Triacylated phosphatidyl-myo-inositol dimannoside (R12041, EC 2.4.1.346). Catalysed by phosphatidyl-myo-inositol dimannoside synthase: EI546_06880.
- Phosphatidyl-myo-inositol monomannoside <=> Phosphatidyl-myo-inositol dimannoside. GDP-D-mannose + Phosphatidyl-myo-inositol monomannoside <=> GDP + Phosphatidyl-myo-inositol dimannoside (R12040, EC 2.4.1.346). Catalysed by phosphatidyl-myo-inositol dimannoside synthase: EI546_06880.
- 2-Polyprenyl-6-methoxy-1,4-benzoquinone <=> 2-Polyprenyl-3-methyl-6-methoxy-1,4-benzoquinone. 2-Polyprenyl-6-methoxy-1,4-benzoquinone + S-Adenosyl-L-methionine <=> 2-Polyprenyl-3-methyl-6-methoxy-1,4-benzoquinone + S-Adenosyl-L-homocysteine (R08774). Catalysed by demethylmenaquinone methyltransferase / 2-methoxy-6-polyprenyl-1,4-benzoquinol methylase: ubiE.
- meso-2,6-Diaminoheptanedioate <=> UDP-N-acetylmuramoyl-L-alanyl-gamma-D-glutamyl-meso-2,6-diaminopimelate. ATP + UDP-N-acetylmuramoyl-L-alanyl-D-glutamate + meso-2,6-Diaminoheptanedioate <=> ADP + Orthophosphate + UDP-N-acetylmuramoyl-L-alanyl-gamma-D-glutamyl-meso-2,6-diaminopimelate (R02788, EC 6.3.2.13). Catalysed by UDP-N-acetylmuramoyl-L-alanyl-D-glutamate--2,6-diaminopimelate ligase: EI546_07620.
- UDP-N-acetylmuramoyl-L-alanyl-gamma-D-glutamyl-meso-2,6-diaminopimelate <=> UDP-N-acetylmuramoyl-L-alanyl-D-glutamyl-6-carboxy-L-lysyl-D-alanyl-D-alanine. ATP + UDP-N-acetylmuramoyl-L-alanyl-gamma-D-glutamyl-meso-2,6-diaminopimelate + D-Alanyl-D-alanine <=> ADP + Orthophosphate + UDP-N-acetylmuramoyl-L-alanyl-D-glutamyl-6-carboxy-L-lysyl-D-alanyl-D-alanine (R04617, EC 6.3.2.10). Catalysed by UDP-N-acetylmuramoyl-tripeptide--D-alanyl-D-alanine ligase: EI546_08415.
- UDP-N-acetylmuramoyl-L-alanyl-D-glutamyl-6-carboxy-L-lysyl-D-alanyl-D-alanine <=> Undecaprenyl-diphospho-N-acetylmuramoyl-L-alanyl-D-glutamyl-meso-2,6-diaminopimeloyl-D-alanyl-D-alanine. UDP-N-acetylmuramoyl-L-alanyl-D-glutamyl-6-carboxy-L-lysyl-D-alanyl-D-alanine + di-trans,poly-cis-Undecaprenyl phosphate <=> UMP + Undecaprenyl-diphospho-N-acetylmuramoyl-L-alanyl-D-glutamyl-meso-2,6-diaminopimeloyl-D-alanyl-D-alanine (R05630, EC 2.7.8.13). Catalysed by phospho-N-acetylmuramoyl-pentapeptide-transferase: EI546_07615.
- Undecaprenyl-diphospho-N-acetylmuramoyl-L-alanyl-D-glutamyl-meso-2,6-diaminopimeloyl-D-alanyl-D-alanine <=> Undecaprenyl-diphospho-N-acetylmuramoyl-(N-acetylglucosamine)-L-alanyl-D-glutamyl-meso-2,6-diaminopimeloyl-D-alanyl-D-alanine. Undecaprenyl-diphospho-N-acetylmuramoyl-L-alanyl-D-glutamyl-meso-2,6-diaminopimeloyl-D-alanyl-D-alanine + UDP-N-acetyl-alpha-D-glucosamine <=> Undecaprenyl-diphospho-N-acetylmuramoyl-(N-acetylglucosamine)-L-alanyl-D-glutamyl-meso-2,6-diaminopimeloyl-D-alanyl-D-alanine + UDP (R05032, EC 2.4.1.227). Catalysed by UDP-N-acetylglucosamine--N-acetylmuramyl-(pentapeptide) pyrophosphoryl-undecaprenol N-acetylglucosamine transferase: murG (EI546_07600).
- Cellobiose <=> D-Glucose. Cellobiose + H2O <=> 2 D-Glucose (R00306, EC 3.2.1.21). Catalysed by beta-glucosidase: EI546_03570.
- Cellodextrin <=> Cellobiose. Cellodextrin + (n-2) H2O <=> (n-2) D-Glucose + Cellobiose (R02887, EC 3.2.1.21). Catalysed by beta-glucosidase: EI546_03570.
- beta-D-Glucoside <=> D-Glucose. beta-D-Glucoside + H2O <=> D-Glucose + ROH (R03527, EC 3.2.1.21). Catalysed by beta-glucosidase: EI546_03570.
- D-Glucuronolactone <=> D-Glucarate. D-Glucuronolactone + NAD+ + 2 H2O <=> D-Glucarate + NADH + H+ (R02957, EC 1.2.1.3). Catalysed by aldehyde dehydrogenase (NAD+): EI546_13930.
- Indole-3-acetaldehyde <=> Indole-3-acetate. Indole-3-acetaldehyde + NAD+ + H2O <=> Indole-3-acetate + NADH + H+ (R02678, EC 1.2.1.3). Catalysed by aldehyde dehydrogenase (NAD+): EI546_13930.
- Phenylacetyl-CoA <=> Phenylacetic acid. Phenylacetyl-CoA + H2O <=> Phenylacetic acid + CoA (R09840, EC 3.1.2.-). Catalysed by acyl-CoA thioesterase: EI546_08240.
- L-Formylkynurenine <=> Formylanthranilate. L-Formylkynurenine + H2O <=> Formylanthranilate + L-Alanine (R03936, EC 3.7.1.3). Catalysed by kynureninase: kynU.
